FOLATE-SYN-GS1 in an organism or community that the file does not name
Subsystem of BA (cumbof/muODE), a genome-scale metabolic model of an organism or community that the file does not name. It holds 21 reactions and 6 genes.

- H2O + GTP => 2 H+ + Formate + 7,8-Dihydroneopterin 3'-triphosphate in the cytosol. GTP 7,8-8,9-dihydrolase (EC 3.5.4.16), encoded by AP009256_1_421.
- H2O + Formamidopyrimidine nucleoside triphosphate <=> H+ + Formate + 2,5-Diaminopyrimidine nucleoside triphosphate in the cytosol. formamidopyrimidine nucleoside triphosphate amidohydrolase (EC 3.5.4.16), encoded by AP009256_1_421.
- 2,5-Diaminopyrimidine nucleoside triphosphate <=> 2,5-Diamino-6-(5'-triphosphoryl-3',4'-trihydroxy-2'-oxopentyl)- amino-4-oxopyrimidine in the cytosol. 2,5-Diaminopyrimidine nucleoside triphosphate mutase (EC 3.5.4.16), encoded by AP009256_1_421.
- 2,5-Diamino-6-(5'-triphosphoryl-3',4'-trihydroxy-2'-oxopentyl)- amino-4-oxopyrimidine => H2O + 7,8-Dihydroneopterin 3'-triphosphate in the cytosol. 2-Amino-4-hydroxy-6-(erythro-1,2,3-trihydroxypropyl) dihydropteridine triphosphate hydrolase (EC 3.5.4.16), encoded by AP009256_1_421.
- 3 H2O + 7,8-Dihydroneopterin 3'-triphosphate => 3 Phosphate + 2 H+ + Dihydroneopterin in the cytosol. 2-Amino-4-hydroxy-6-(erythro-1,2,3-trihydroxypropyl) dihydropteridine triphosphate phosphohydrolase (alkaline optimum) (EC 3.1.3.1), encoded by AP009256_1_1597 or AP009256_1_401.
- Dihydroneopterin => Glycolaldehyde + 6-hydroxymethyl dihydropterin in the cytosol. 2-amino-4-hydroxy-6-(D-erythro-1,2,3-trihydroxypropyl)-7,8-dihydropteridine glycolaldehyde-lyase (EC 4.1.2.25), no gene assigned.
- ABEE + 6-hydroxymethyl dihydropterin => H2O + Dihydropteroate in the cytosol. 2-amino-4-hydroxy-6-hydroxymethyl-7,8-dihydropteridine:4-aminobenzoate 2-amino-4-hydroxydihydropteridine-6-methenyltransferase (EC 2.5.1.15), encoded by AP009256_1_422.
- ATP + L-Glutamate + Dihydropteroate => Phosphate + H+ + ADP + Dihydrofolate in the cytosol. 7,8-dihydropteroate:L-glutamate ligase (ADP-forming) (EC 6.3.2.12), encoded by AP009256_1_1130.
- NAD + Tetrahydrofolate <=> H+ + NADH + Dihydrofolate in the cytosol. 5,6,7,8-Tetrahydrofolate:NAD+ oxidoreductase (EC 1.5.1.3), encoded by AP009256_1_400.
- NADP + Tetrahydrofolate <=> H+ + NADPH + Dihydrofolate in the cytosol. 5,6,7,8-Tetrahydrofolate:NADP+ oxidoreductase (EC 1.5.1.3), encoded by AP009256_1_400.
- NAD + Dihydrofolate <=> H+ + NADH + Folate in the cytosol. Dihydrofolate:NAD+ oxidoreductase (EC 1.5.1.3), encoded by AP009256_1_400.
- H+ + NADPH + Folate => NADP + Dihydrofolate in the cytosol. Dihydrofolate:NADP+ oxidoreductase (EC 1.5.1.3), encoded by AP009256_1_400.
- 2 H+ + 2 NADPH + Folate => 2 NADP + Tetrahydrofolate in the cytosol. 5,6,7,8-tetrahydrofolate:NADP+ oxidoreductase (EC 1.5.1.3), encoded by AP009256_1_400.
- 2 H+ + 2 NADH + Folate => 2 NAD + Tetrahydrofolate in the cytosol. 5,6,7,8-Tetrahydrofolate:NAD+ oxidoreductase (EC 1.5.1.3), encoded by AP009256_1_400.
- H2O + GTP => H+ + Formamidopyrimidine nucleoside triphosphate in the cytosol. GTP 8,9-hydrolase (EC 3.5.4.16), encoded by AP009256_1_421.
- H2O + Glycerone-phosphate => Phosphate + Glycerone in the cytosol. Glycerone phosphate phosphohydrolase (alkaline optimum) (EC 3.1.3.1), encoded by AP009256_1_1597 or AP009256_1_401.
- ATP + L-Glutamate + 10-Formyltetrahydrofolate => Phosphate + H+ + ADP + 10-Formyl-THF-L-glutamate in the cytosol. 10-Formyltetrahydrofolate:L-glutamate ligase (ADP-forming) (EC 6.3.2.12), encoded by AP009256_1_1130.
- H2O + Thiamine phosphate => Phosphate + Thiamin in the cytosol. thiamin monophosphate phosphohydrolase (EC 3.1.3.1), encoded by AP009256_1_1597 or AP009256_1_401.
- H2O + 4-Nitrophenyl phosphate => Phosphate + PNP in the cytosol. 4-Nitrophenyl phosphate phosphohydrolase (EC 3.1.3.1), encoded by AP009256_1_1597 or AP009256_1_401.
- ABEE + 2-Amino-4-hydroxy-6-hydroxymethyl-7-8-dihydropteridinediphosphate => PPi + H+ + Dihydropteroate in the cytosol. 2-amino-4-hydroxy-6-hydroxymethyl-7,8-dihydropteridine-diphosphate:4-aminobenzoate 2-amino-4-hydroxydihydropteridine-6-methenyltransferase (EC 2.5.1.15), encoded by AP009256_1_422.
- H2O + ethylphosphate => Phosphate + Ethanol in the cytosol. alkaline phosphatase (EC 3.1.3.1), encoded by AP009256_1_1597 or AP009256_1_401.